Transport, Outer Membrane in Achromobacter xylosoxidans
Subsystem of Achromobacter xylosoxidans PCF1_G1417 (cristalzucsd/Achromobacter_xylosoxidans), a genome-scale metabolic model of Achromobacter xylosoxidans. It holds 30 reactions and 14 genes.
The model file names no subsystems; reactions are grouped by the subsystem or pathway that their identifiers have in BiGG, VMH, KEGG or MetaCyc, so a group may be only a fragment of its pathway.

reaction | equation | compartment | EC | gene rule | PMID
INStex: Inosine transport via diffusion (extracellular to periplasm) | Inosine [extracellular] ⇌ Inosine [periplasm] | several | - | fig|222.451.peg.3051 | -
CPGNtonex: Coprogen transport via ton system (extracellular) | H+ [periplasm] + Coprogen [extracellular] → H+ [cytoplasm] + Coprogen [periplasm] | several | - | fig|222.451.peg.919 and fig|222.451.peg.5712 | -
FE3DCITtonex: Ferric-dicitrate transport via ton system (extracellular) | H+ [periplasm] + Fe(III)dicitrate [extracellular] → H+ [cytoplasm] + Fe(III)dicitrate [periplasm] | several | - | fig|222.451.peg.919 | -
FEENTERtonex: Fe-enterobactin transport via ton system (extracellular) | Fe-enterobactin [extracellular] + H+ [periplasm] → H+ [cytoplasm] + Fe-enterobactin [periplasm] | several | - | fig|222.451.peg.3876 and fig|222.451.peg.919 and fig|222.451.peg.5712 | -
DDCAtexi: Fatty acid (dodecanoate) transport via facilitated irreversible diffusion (extracellular to periplasm) | Dodecanoate (n-C12:0) [extracellular] → Dodecanoate (n-C12:0) [periplasm] | several | - | fig|222.451.peg.3357 | -
TTDCAtexi: Tetradecanoate transport via facilitated irreversible diffusion (extracellular to periplasm) | Tetradecanoate (n-C14:0) [extracellular] → Tetradecanoate (n-C14:0) [periplasm] | several | - | fig|222.451.peg.3357 | -
HDCAtexi: Hexadecanoate transport via facilitated irreversible diffusion (extracellular to periplasm) | Hexadecanoate (n-C16:0) [extracellular] → Hexadecanoate (n-C16:0) [periplasm] | several | - | fig|222.451.peg.3357 | -
OCDCAtexi: Octadecanoate transport via facilitated irreversible diffusion (extracellular to periplasm) | Octadecanoate (n-C18:0) [extracellular] → Octadecanoate (n-C18:0) [periplasm] | several | - | fig|222.451.peg.3357 | -
OCDCEAtexi: Octadecenoate (n-C18:1) transport via facilitated irreversible diffusion (extracellular to periplasm) | Octadecenoate (n-C18:1) [extracellular] → Octadecenoate (n-C18:1) [periplasm] | several | - | fig|222.451.peg.3357 | -
CUt3: Copper transport out via proton antiport | H+ [extracellular] + Cu+ [cytoplasm] → H+ [cytoplasm] + Cu+ [extracellular] | several | - | fig|222.451.peg.1931 and fig|222.451.peg.1433 and fig|222.451.peg.480 | -
TTDCEAtexi: Tetradecenoate transport via facilitated irreversible diffusion (extracellular to periplasm) | Tetradecenoate (n-C14:1) [extracellular] → Tetradecenoate (n-C14:1) [periplasm] | several | - | fig|222.451.peg.3357 | -
HDCEAtexi: Hexadecenoate transport via facilitated irreversible diffusion (extracellular to periplasm) | Hexadecenoate (n-C16:1) [extracellular] → Hexadecenoate (n-C16:1) [periplasm] | several | - | fig|222.451.peg.3357 | -
FE3DHBZStonex: Ferric 2,3-dihydroxybenzoylserine transport via ton system (extracellular) | H+ [periplasm] + Ferric 2,3-dihydroxybenzoylserine [extracellular] → H+ [cytoplasm] + Ferric 2,3-dihydroxybenzoylserine [periplasm] | several | - | (fig|222.451.peg.451 and fig|222.451.peg.5712) or (fig|222.451.peg.5712 and fig|222.451.peg.1318) | -
CMtpp: Chloramphenicol transport via TolC system | H+ [periplasm] + Chloramphenicol [periplasm] → H+ [cytoplasm] + Chloramphenicol [extracellular] | several | - | fig|222.451.peg.5093 and fig|222.451.peg.1220 and fig|222.451.peg.5092 | -
FUSAtpp: Fusidic acid transport via TolC system | Fusidic acid [periplasm] + H+ [periplasm] → H+ [cytoplasm] + Fusidic acid [extracellular] | several | - | fig|222.451.peg.5093 and fig|222.451.peg.1220 and fig|222.451.peg.5092 | -
MINCYCtpp: Minocycline transport via TolC system | H+ [periplasm] + Minocycline [periplasm] → H+ [cytoplasm] + Minocycline [extracellular] | several | - | fig|222.451.peg.5093 and fig|222.451.peg.1220 and fig|222.451.peg.5092 | -
DOXRBCNtpp: Doxorubicin transport via TolC system | H+ [periplasm] + Doxorubicin [periplasm] → H+ [cytoplasm] + Doxorubicin [extracellular] | several | - | fig|222.451.peg.5093 and fig|222.451.peg.1220 and fig|222.451.peg.5092 | -
TTRCYCtpp: Tetracycline transport via TolC system | H+ [periplasm] + Tetracycline [periplasm] → H+ [cytoplasm] + Tetracycline [extracellular] | several | - | fig|222.451.peg.5093 and fig|222.451.peg.1220 and fig|222.451.peg.5092 | -
CBL1tonex: Cob(1)alamin transport via ton system (extermal) | H+ [periplasm] + Cob(I)alamin [extracellular] → H+ [cytoplasm] + Cob(I)alamin [periplasm] | several | - | fig|222.451.peg.919 and fig|222.451.peg.5712 | -
CBItonex: Cobinamide transport via ton system (extermal) | H+ [periplasm] + Cobinamide [extracellular] → H+ [cytoplasm] + Cobinamide [periplasm] | several | - | fig|222.451.peg.919 and fig|222.451.peg.5712 | -
METGLCURtex: 1-O-methyl-Beta-D-glucuronate via diffusion (extracellular) | 1-O-methyl-Beta-D-glucuronate [extracellular] ⇌ 1-O-methyl-Beta-D-glucuronate [periplasm] | several | - | - | -
ADOCBLtonex: Adenosylcobalimin transport via ton system (extermal) | Adenosylcobalamin [extracellular] + H+ [periplasm] → H+ [cytoplasm] + Adenosylcobalamin [periplasm] | several | - | fig|222.451.peg.919 and fig|222.451.peg.5712 | -
GLCtex_copy2: Glucose transport via diffusion (extracellular to periplasm) | D-Glucose [extracellular] ⇌ D-Glucose [periplasm] | several | - | - | -
FEOXAMtonex: Ferroxamine transport via ton system (extracellular) | H+ [periplasm] + Generic ferrioxamine-Fe-III [extracellular] → H+ [cytoplasm] + Generic ferrioxamine-Fe-III [periplasm] | several | - | fig|222.451.peg.287 and fig|222.451.peg.919 | -
FE3HOXtonex: Fe(III)hydroxamine transport via ton system (extracellular) | H+ [periplasm] + Fe(III)hydroxamate [extracellular] → H+ [cytoplasm] + Fe(III)hydroxamate [periplasm] | several | - | fig|222.451.peg.287 and fig|222.451.peg.919 and fig|222.451.peg.5712 | -
FECRMtonex: Ferrichrome transport via ton system (extracellular) | H+ [periplasm] + Ferrichrome [extracellular] → H+ [cytoplasm] + Ferrichrome [periplasm] | several | - | fig|222.451.peg.5712 and fig|222.451.peg.919 and fig|222.451.peg.287 | -
RFAMPtex: Rifampin transport via diffusion (extracellular to periplasm) | Rifampin [extracellular] ⇌ Rifampin [periplasm] | several | - | none (spontaneous) | -
RFAMPtpp: Rifampin transport via TolC system | H+ [periplasm] + Rifampin [periplasm] → H+ [cytoplasm] + Rifampin [extracellular] | several | - | fig|222.451.peg.5093 and fig|222.451.peg.1220 and fig|222.451.peg.5092 | -
NOVBCNtpp: Novobiocin transport via TolC system | Novobiocin [periplasm] + H+ [periplasm] → Novobiocin [extracellular] + H+ [cytoplasm] | several | - | fig|222.451.peg.5093 and fig|222.451.peg.1220 and fig|222.451.peg.5092 | -
NOVBCNtex: Novobiocin transport via diffusion (extracellular to periplasm) | Novobiocin [extracellular] ⇌ Novobiocin [periplasm] | several | - | none (spontaneous) | -

Genes: fig|222.451.peg.3051, fig|222.451.peg.919, fig|222.451.peg.5712, fig|222.451.peg.3876, fig|222.451.peg.3357, fig|222.451.peg.1931, fig|222.451.peg.1433, fig|222.451.peg.480, fig|222.451.peg.451, fig|222.451.peg.1318, fig|222.451.peg.5093, fig|222.451.peg.1220, fig|222.451.peg.5092, fig|222.451.peg.287